Path2Models BMID000000142570: Methane metabolism
Organism: Pseudomonas putida (strain DOT-T1E)
27 reactions and 48 genes.
The model assigns no subsystems; reactions are grouped by the KEGG pathway of their KEGG reaction, so a group may be only a fragment of its pathway. Arrows are two-way because the pipeline did not curate directions.

- D-fructofuranose 1,6-bisphosphate(4-) <=> D-glyceraldehyde 3-phosphate + glycerone phosphate in the intracellular. D-fructose-1,6-bisphosphate D-glyceraldehyde-3-phosphate-lyase (glycerone-phosphate-forming) (EC 4.1.2.13), encoded by T1E_1150.
- H2O + D-fructofuranose 1,6-bisphosphate(4-) <=> beta-D-fructofuranose 6-phosphate(2-) + phosphate in the intracellular. D-Fructose-1,6-bisphosphate 1-phosphohydrolase (EC 3.1.3.11), encoded by T1E_4728.
- H(+) + D-fructofuranose 1,6-bisphosphate(4-) + ADP <=> ATP + beta-D-fructofuranose 6-phosphate(2-) in the intracellular. ATP:D-fructose-6-phosphate 1-phosphotransferase (EC 2.7.1.11), encoded by T1E_4728.
- 2-oxoglutarate + O-phospho-L-serine <=> 3-phospho-hydroxypyruvate + L-glutamate in the intracellular. 3-Phosphoserine:2-oxoglutarate aminotransferase (EC 2.6.1.52), encoded by T1E_3017.
- H(+) + NADH(2-) + 3-phospho-hydroxypyruvate <=> 3-phospho-D-glycerate + NAD(+) in the intracellular. 3-Phospho-D-glycerate:NAD+ 2-oxidoreductase (EC 1.1.1.95), encoded by T1E_3382 or T1E_4473.
- 3-phospho-D-glycerate <=> 2-phospho-D-glycerate in the intracellular. 2-Phospho-D-glycerate 2,3-phosphomutase (EC 5.4.2.1, 5.4.2.4), encoded by T1E_0187.
- H2O + phosphoenolpyruvate <=> 2-phospho-D-glycerate in the intracellular. 2-phospho-D-glycerate hydro-lyase (phosphoenolpyruvate-forming) (EC 4.2.1.11), encoded by T1E_4963.
- H(+) + NADH(2-) + oxaloacetate <=> NAD(+) + (S)-malate in the intracellular. (S)-malate:NAD+ oxidoreductase (EC 1.1.1.299, 1.1.1.37, 1.1.1.38), encoded by T1E_0782.
- H(+) + NADH(2-) + 3-hydroxypyruvate <=> D-glycerate + NAD(+) in the intracellular. D-Glycerate:NAD+ 2-oxidoreductase (EC 1.1.1.26, 1.1.1.29, 1.1.1.79, 1.1.1.81), encoded by T1E_3075.
- H2O + formaldehyde + NAD(+) <=> 2 H(+) + NADH(2-) + formate in the intracellular. Formaldehyde:NAD+ oxidoreductase (EC 1.2.1.22, 1.2.1.24, 1.2.1.3, 1.2.1.32, 1.2.1.46, 1.5.1.12), encoded by T1E_3543.
- formate + NAD(+) <=> NADH(2-) + CO(2) in the intracellular. Formate:NAD+ oxidoreductase (EC 1.2.1.2), encoded by T1E_1266 or T1E_1267 or T1E_1268 or T1E_1269 or T1E_3488 or T1E_3489 or T1E_3490 or T1E_3491.
- H(+) + oxaloacetate + phosphate <=> CO(2) + H2O + phosphoenolpyruvate in the intracellular. phosphate:oxaloacetate carboxy-lyase (adding phosphate;phosphoenolpyruvate-forming) (EC 4.1.1.31), encoded by T1E_2924 or T1E_2963.
- H(+) + CO(2) + reduced ferredoxin + acetyl-CoA(4-) <=> CoA + oxidized ferredoxin + pyruvate in the intracellular. pyruvate:ferredoxin 2-oxidoreductase (CoA-acetylating) (EC 1.2.7.-, 1.2.7.1), encoded by T1E_0427 or T1E_1531 or T1E_1532 or T1E_1533 or T1E_2648 or T1E_3529 or T1E_3946 or T1E_5102.
- H2O + pyruvate + ATP <=> 2 H(+) + AMP + phosphoenolpyruvate + phosphate in the intracellular. ATP:pyruvate,water phosphotransferase (EC 2.7.9.2), encoded by T1E_0073 or T1E_0216 or T1E_3076.
- formate + NADP(+) <=> CO(2) + NADPH in the intracellular. formate:NADP+ oxidoreductase (EC 1.2.1.2, 1.2.1.43), encoded by T1E_1266 or T1E_1267 or T1E_1268 or T1E_1269 or T1E_3488 or T1E_3489 or T1E_3490 or T1E_3491.
- H(+) + NADH(2-) + S-formylglutathionate(1-) <=> S-(hydroxymethyl)glutathione(1-) + NAD(+) in the intracellular. S-(hydroxymethyl)glutathione dehydrogenase (EC 1.-.-.-, 1.1.1.284), encoded by T1E_4967 or T1E_5518.
- formaldehyde + glutathione <=> S-(hydroxymethyl)glutathione(1-) in the intracellular. S-(hydroxymethyl)glutathione synthase (EC 4.4.1.22), encoded by T1E_5519.
- H(+) + NADH(2-) + formaldehyde <=> methanol + NAD(+) in the intracellular. methanol:NAD+ oxidoreductase (EC 1.1.1.244), encoded by T1E_1657 or T1E_1753 or T1E_3479 or T1E_4765.
- hydrogen peroxide + formaldehyde <=> methanol + dioxygen in the intracellular. Methanol:oxygen oxidereductase (EC 1.1.3.13), encoded by T1E_1657 or T1E_1753 or T1E_3479 or T1E_4765.
- 2 H(+) + 2 ferrocytochrome c + formaldehyde <=> methanol + 2 ferricytochrome c in the intracellular. methanol:ferricytochrome-c oxidoreductase (EC 1.1.2.7), encoded by T1E_1657 or T1E_1753 or T1E_3479 or T1E_4765.
- H2O + S-formylglutathionate(1-) <=> H(+) + formate + glutathione in the intracellular. S-Formylglutathione hydrolase (EC 3.1.2.12), encoded by T1E_4968.
- H2O + O-phospho-L-serine <=> L-serine + phosphate in the intracellular. O-phospho-L-serine phosphohydrolase (EC 3.1.3.2, 3.1.3.26, 3.1.3.3, 3.1.3.8), encoded by T1E_0613.
- (6R)-5,10-methylenetetrahydrofolate + H2O + glycine <=> L-serine + (6S)-5,6,7,8-tetrahydrofolate in the intracellular. 5,10-Methylenetetrahydrofolate:glycine hydroxymethyltransferase (EC 2.1.2.1), encoded by T1E_0766 or T1E_3549 or T1E_1962 or T1E_4433.
- H2O + glycine + 5,10-methylenetetrahydromethanopterin(3-) <=> L-serine + 5,6,7,8-tetrahydromethanopterin(3-) in the intracellular. 5,10-methylenetetrahydromethanopterin:glycine hydroxymethyltransferase (EC 2.1.2.-, 2.1.2.1), encoded by T1E_0766 or T1E_3549.
- L-serine + glyoxylate <=> glycine + 3-hydroxypyruvate in the intracellular. L-Serine:glyoxylate aminotransferase (EC 2.6.1.45), encoded by T1E_0766 or T1E_3549.
- CoA + acetyl phosphate(2-) <=> acetyl-CoA(4-) + phosphate in the intracellular. acetyl-CoA:phosphate acetyltransferase (EC 2.3.1.8), encoded by T1E_2111.
- diphosphate(3-) + AMP + acetyl-CoA(4-) <=> CoA + acetate + ATP in the intracellular. Acetate:CoA ligase (AMP-forming) (EC 6.2.1.1), encoded by T1E_0550 or T1E_0628 or T1E_4053.